NADH to cytochrome bo oxidase electron transfer I in an organism or community that the file does not name
Subsystem of ecoli_k12_genome (kshitijtandon/fisabio-gapseq-workshop), a genome-scale metabolic model of an organism or community that the file does not name. It holds 13 reactions and 18 genes.

reaction | equation | compartment | EC | gene rule | PMID
rxn05747_c0: quinone reductase | H+ + NADH + Menaquinone 7 => NAD + mql7 | cytosol | 7.1.1.2, 1.6.5.3 | (NP_416779.2 and (NP_416780.1 or NP_416781.1 or NP_416982.1 or NP_417201.1) and NP_416783.1 and NP_416785.1 and NP_416786.4 and NP_416787.1 and NP_416789.2 and (NP_416977.1 or NP_417203.1)) or NP_414588.1 or NP_415524.1 | -
rxn06108_c0: NADH:ubiquinone oxidoreductase | H+ + NADH + Q => NAD + QH2 | cytosol | 1.6.5.9 | NP_416779.2 and (NP_416780.1 or NP_416781.1 or NP_416784.1 or NP_416791.3 or NP_416982.1 or NP_417201.1) and NP_416783.1 and NP_416785.1 and NP_416786.4 and NP_416787.1 and NP_416788.1 and NP_416789.2 and (NP_416790.1 or NP_416977.1 or NP_417203.1) | -
rxn08972_c0: NADH dehydrogenase (ubiquinone-8 & 3 protons) (periplasm) | 5 H+ [cytosol] + NADH [cytosol] + Ubiquinone-8 [cytosol] <=> NAD [cytosol] + 4 H+ [extracellular space] + Ubiquinol-8 [cytosol] | several | 7.1.1.2, 1.6.5.3 | NP_416779.2 and (NP_416780.1 or NP_416781.1 or NP_416982.1 or NP_417201.1) and NP_416783.1 and NP_416785.1 and NP_416786.4 and NP_416787.1 and NP_416789.2 and (NP_416977.1 or NP_417203.1) | -
rxn08975_c0: dihydronicotinamide adenine dinucleotide-coenzyme Q reductase | H+ + NADH + Ubiquinone-8 => NAD + Ubiquinol-8 | cytosol | 7.1.1.2, 1.6.5.3 | NP_416779.2 and (NP_416780.1 or NP_416781.1 or NP_416982.1 or NP_417201.1) and NP_416783.1 and NP_416785.1 and NP_416786.4 and NP_416787.1 and NP_416789.2 and (NP_416977.1 or NP_417203.1) | -
rxn09523_c0: Complex I dehydrogenase | H+ + NADH + Ubiquinone-6 => NAD + Ubiquinol-6 | cytosol | 7.1.1.2, 1.6.5.3 | NP_416779.2 and (NP_416780.1 or NP_416781.1 or NP_416982.1 or NP_417201.1) and NP_416783.1 and NP_416785.1 and NP_416786.4 and NP_416787.1 and NP_416789.2 and (NP_416977.1 or NP_417203.1) | -
rxn13727_c0: NADH dehydrogenase (menaquinone-7 & 4 protons) | 5 H+ [cytosol] + NADH [cytosol] + Menaquinone 7 [cytosol] => NAD [cytosol] + 4 H+ [extracellular space] + mql7 [cytosol] | several | 7.1.1.2, 1.6.5.3 | NP_416779.2 and (NP_416780.1 or NP_416781.1 or NP_416982.1 or NP_417201.1) and NP_416783.1 and NP_416785.1 and NP_416786.4 and NP_416787.1 and NP_416789.2 and (NP_416977.1 or NP_417203.1) | -
rxn13729_c0: NADH dehydrogenase (methylmenaquinone-7 & 4 protons) | 5 H+ [cytosol] + NADH [cytosol] + methylmenaquinone 7 [cytosol] <=> NAD [cytosol] + 4 H+ [extracellular space] + methymenaquinol 7 [cytosol] | several | 7.1.1.2, 1.6.5.3 | NP_416779.2 and (NP_416780.1 or NP_416781.1 or NP_416982.1 or NP_417201.1) and NP_416783.1 and NP_416785.1 and NP_416786.4 and NP_416787.1 and NP_416789.2 and (NP_416977.1 or NP_417203.1) | -
rxn08971_c0: NADH dehydrogenase (menaquinone-8 & 0 protons) | H+ + NADH + Menaquinone 8 => NAD + Menaquinol 8 | cytosol | 7.1.1.2, 1.6.5.3 | NP_416779.2 and (NP_416780.1 or NP_416781.1 or NP_416982.1 or NP_417201.1) and NP_416783.1 and NP_416785.1 and NP_416786.4 and NP_416787.1 and NP_416789.2 and (NP_416977.1 or NP_417203.1) | -
rxn08973_c0: NADH dehydrogenase (menaquinone-8 & 3 protons) (periplasm) | NAD [cytosol] + 3 H+ [extracellular space] + Menaquinol 8 [cytosol] => 4 H+ [cytosol] + NADH [cytosol] + Menaquinone 8 [cytosol] | several | 7.1.1.2, 1.6.5.3 | NP_416779.2 and (NP_416780.1 or NP_416781.1 or NP_416982.1 or NP_417201.1) and NP_416783.1 and NP_416785.1 and NP_416786.4 and NP_416787.1 and NP_416789.2 and (NP_416977.1 or NP_417203.1) | -
rxn10123_c0: NADH dehydrogenase (menaquinone-8 & 2 protons) | 3 H+ [cytosol] + NADH [cytosol] + Menaquinone 8 [cytosol] => NAD [cytosol] + 2 H+ [extracellular space] + Menaquinol 8 [cytosol] | several | 7.1.1.2, 1.6.5.3 | NP_416779.2 and (NP_416780.1 or NP_416781.1 or NP_416982.1 or NP_417201.1) and NP_416783.1 and NP_416785.1 and NP_416786.4 and NP_416787.1 and NP_416789.2 and (NP_416977.1 or NP_417203.1) | -
rxn08974_c0: NADH dehydrogenase (demethylmenaquinone-8 & 3 protons) (periplasm) | NAD [cytosol] + 3 H+ [extracellular space] + 2-Demethylmenaquinol 8 [cytosol] => 4 H+ [cytosol] + NADH [cytosol] + 2-Demethylmenaquinone 8 [cytosol] | several | 7.1.1.2, 1.6.5.3 | NP_416779.2 and (NP_416780.1 or NP_416781.1 or NP_416982.1 or NP_417201.1) and NP_416783.1 and NP_416785.1 and NP_416786.4 and NP_416787.1 and NP_416789.2 and (NP_416977.1 or NP_417203.1) | -
rxn08976_c0: quinone reductase | H+ + NADH + 2-Demethylmenaquinone 8 => NAD + 2-Demethylmenaquinol 8 | cytosol | 7.1.1.2, 1.6.5.3 | (NP_416779.2 and (NP_416780.1 or NP_416781.1 or NP_416982.1 or NP_417201.1) and NP_416783.1 and NP_416785.1 and NP_416786.4 and NP_416787.1 and NP_416789.2 and (NP_416977.1 or NP_417203.1)) or NP_414588.1 or NP_415524.1 | -
rxn10124_c0: NADH dehydrogenase (demethylmenaquinone-8 & 2.8 protons) | 3.8 H+ [cytosol] + NADH [cytosol] + 2-Demethylmenaquinone 8 [cytosol] => NAD [cytosol] + 2.8 H+ [extracellular space] + 2-Demethylmenaquinol 8 [cytosol] | several | 7.1.1.2, 1.6.5.3 | NP_416779.2 and (NP_416780.1 or NP_416781.1 or NP_416982.1 or NP_417201.1) and NP_416783.1 and NP_416785.1 and NP_416786.4 and NP_416787.1 and NP_416789.2 and (NP_416977.1 or NP_417203.1) | -